AGORA2 Sarcina nov ERR1203922: Exchange/demand reaction
Organism: Sarcina nov ERR1203922
127 reactions and 107 genes.

- ATP + H2O => ADP + H+ + phosphate in the cytosol. Demand for ATP, Cytosolic, no gene assigned. MetaNetX MNXR892.
- => DNA replication in the cytosol. DNA replication, encoded by ERR1203922.contigs.RAST.CDS.945 and ERR1203922.contigs.RAST.CDS.2452 and (ERR1203922.contigs.RAST.CDS.810 or ERR1203922.contigs.RAST.CDS.2585 or ERR1203922.contigs.RAST.CDS.520) and ERR1203922.contigs.RAST.CDS.2774 and unknown gene and ERR1203922.contigs.RAST.CDS.784 and ERR1203922.contigs.RAST.CDS.2687 and ERR1203922.contigs.RAST.CDS.2686 and (ERR1203922.contigs.RAST.CDS.1388 or ERR1203922.contigs.RAST.CDS.889 or ERR1203922.contigs.RAST.CDS.887) and ERR1203922.contigs.RAST.CDS.2487 and unknown gene and ERR1203922.contigs.RAST.CDS.944 and ERR1203922.contigs.RAST.CDS.2789 and ERR1203922.contigs.RAST.CDS.1100 and ERR1203922.contigs.RAST.CDS.500 and ERR1203922.contigs.RAST.CDS.2746 and ERR1203922.contigs.RAST.CDS.2426 and ERR1203922.contigs.RAST.CDS.499 and ERR1203922.contigs.RAST.CDS.440 and ERR1203922.contigs.RAST.CDS.495 and ERR1203922.contigs.RAST.CDS.2427 and ERR1203922.contigs.RAST.CDS.494 and ERR1203922.contigs.RAST.CDS.116.
- => Protein biosynthesis in the cytosol. Protein biosynthesis, encoded by ERR1203922.contigs.RAST.CDS.1084 and ERR1203922.contigs.RAST.CDS.2769 and ERR1203922.contigs.RAST.CDS.1237 and ERR1203922.contigs.RAST.CDS.2782 and ERR1203922.contigs.RAST.CDS.29 and ERR1203922.contigs.RAST.CDS.1089 and ERR1203922.contigs.RAST.CDS.1077 and ERR1203922.contigs.RAST.CDS.2366 and ERR1203922.contigs.RAST.CDS.2563 and ERR1203922.contigs.RAST.CDS.1066 and ERR1203922.contigs.RAST.CDS.36 and ERR1203922.contigs.RAST.CDS.1561 and ERR1203922.contigs.RAST.CDS.1086 and ERR1203922.contigs.RAST.CDS.1087 and ERR1203922.contigs.RAST.CDS.1056 and ERR1203922.contigs.RAST.CDS.2830 and ERR1203922.contigs.RAST.CDS.1062 and ERR1203922.contigs.RAST.CDS.2576 and ERR1203922.contigs.RAST.CDS.2472 and ERR1203922.contigs.RAST.CDS.1082 and ERR1203922.contigs.RAST.CDS.1080 and ERR1203922.contigs.RAST.CDS.2778 and unknown gene and ERR1203922.contigs.RAST.CDS.2757 and ERR1203922.contigs.RAST.CDS.2368 and unknown gene and ERR1203922.contigs.RAST.CDS.2711 and ERR1203922.contigs.RAST.CDS.2076 and unknown gene and ERR1203922.contigs.RAST.CDS.519 and ERR1203922.contigs.RAST.CDS.1075 and ERR1203922.contigs.RAST.CDS.2608 and ERR1203922.contigs.RAST.CDS.1090 and (ERR1203922.contigs.RAST.CDS.1592 or ERR1203922.contigs.RAST.CDS.2748) and ERR1203922.contigs.RAST.CDS.1088 and ERR1203922.contigs.RAST.CDS.1009 and ERR1203922.contigs.RAST.CDS.186 and ERR1203922.contigs.RAST.CDS.1091 and ERR1203922.contigs.RAST.CDS.197 and ERR1203922.contigs.RAST.CDS.1057 and ERR1203922.contigs.RAST.CDS.1079 and ERR1203922.contigs.RAST.CDS.2602 and ERR1203922.contigs.RAST.CDS.1256 and ERR1203922.contigs.RAST.CDS.525 and (ERR1203922.contigs.RAST.CDS.1064 or ERR1203922.contigs.RAST.CDS.1046) and ERR1203922.contigs.RAST.CDS.1085 and ERR1203922.contigs.RAST.CDS.501 and ERR1203922.contigs.RAST.CDS.1076 and ERR1203922.contigs.RAST.CDS.1078 and ERR1203922.contigs.RAST.CDS.763 and ERR1203922.contigs.RAST.CDS.2607 and ERR1203922.contigs.RAST.CDS.2453 and ERR1203922.contigs.RAST.CDS.721 and ERR1203922.contigs.RAST.CDS.1093 and ERR1203922.contigs.RAST.CDS.739 and ERR1203922.contigs.RAST.CDS.1214 and ERR1203922.contigs.RAST.CDS.1083 and ERR1203922.contigs.RAST.CDS.1092 and ERR1203922.contigs.RAST.CDS.471 and unknown gene and ERR1203922.contigs.RAST.CDS.191 and ERR1203922.contigs.RAST.CDS.1065 and ERR1203922.contigs.RAST.CDS.1073 and ERR1203922.contigs.RAST.CDS.187 and ERR1203922.contigs.RAST.CDS.192 and ERR1203922.contigs.RAST.CDS.2603 and ERR1203922.contigs.RAST.CDS.1081 and ERR1203922.contigs.RAST.CDS.2562 and ERR1203922.contigs.RAST.CDS.1074 and ERR1203922.contigs.RAST.CDS.2791 and unknown gene and ERR1203922.contigs.RAST.CDS.94 and unknown gene and ERR1203922.contigs.RAST.CDS.1067 and ERR1203922.contigs.RAST.CDS.2810 and ERR1203922.contigs.RAST.CDS.521 and ERR1203922.contigs.RAST.CDS.193.
- => RNA transcription in the cytosol. RNA transcription, encoded by ERR1203922.contigs.RAST.CDS.189 and ERR1203922.contigs.RAST.CDS.2488 and unknown gene and ERR1203922.contigs.RAST.CDS.2781 and unknown gene and ERR1203922.contigs.RAST.CDS.2772 and ERR1203922.contigs.RAST.CDS.1063 and ERR1203922.contigs.RAST.CDS.502 and ERR1203922.contigs.RAST.CDS.2802 and ERR1203922.contigs.RAST.CDS.463 and unknown genes and ERR1203922.contigs.RAST.CDS.190.
Boundary reactions, cytosol, leaves the system: 4-Hydroxy-benzyl alcohol; 5-deoxyribose; Biotin.
Boundary reactions, cytosol, both ways: 4,5-dihydroxy-2,3-pentanedione; Produced biomass; Peptidoglycan polymer (n-1 subunits).
Boundary reactions, extracellular space, both ways: 1,5-Diaminopentane; meso-2,6-Diaminoheptanedioate; 4-Aminobutanoate; Acetate; Acetaldehyde; N-acetyl-D-glucosamine; Adenosylcobalamin; D-alanine; L-alanine; L-alanyl-L-aspartate; L-alanyl-L-glutamine; L-alanyl-L-glutamate; L-alanylglycine; L-alanyl-L-histidine; L-alanyl-L-leucine; L-alanyl-L-threonine; L-arabinose; Arbutin; L-arginine; L-aspartate; (R)-3-hydroxybutyrate; Biotin; calcium(2+); Cob(I)alamin; Cob(II)alamin; cellobiose; L-cysteinylglycine; Choline; Choline sulfate; Citrate; Chloride; Carbon dioxide; Co2+; L-Carnitine; Cu2+; 2-deoxy-D-ribose; Ethanolamine; Ethanol; Fe2+; Fe3+; Ferrichrome; Formate; D-Fructose; D-Galactose; galactitol; D-Glucosamine; glycolaldehyde; D-glucose; L-glutamate; Glycyl-L-asparagine; Glycyl-L-aspartate; glycine betaine; Glycerol; Gly-Cys; Glycyl-L-glutamine; Glycyl-L-glutamate; Glycylleucine; Glycyl-L-methionine; Glycylphenylalanine; Glycylproline; Glycyl-L-tyrosine; proton; Hydrogen; Water; L-histidine; Hypoxanthine; L-isoleucine; potassium; D-lactate; L-lactate; L-leucine; L-lysine; Maltose; Maltohexaose; maltotriose; D-Mannose; Melibiose; L-methionine; L-methionyl-L-alanine; magnesium; Mn2+; D-Mannitol; Menaquinone 7; Sodium; Ammonium; NMN; Nitrite; Nitrate; O2; octadecanoate (n-C18:0); Ornithine; L-phenylalanine; Protoheme; hydrogenphosphate; (R)-Pantothenate; Diphosphate; L-proline; Putrescine; D-ribose; Riboflavin; Salicin; D-glucitol; L-serine; Siroheme; sulfate; Spermidine; Succinate; Sucrose; Thiamin; L-threonine; Thymidine; Trehalose; L-tryptophan; L-tyrosine; uracil; L-valine; Zinc.

Genes: ERR1203922.contigs.RAST.CDS.945, ERR1203922.contigs.RAST.CDS.2452, ERR1203922.contigs.RAST.CDS.810, ERR1203922.contigs.RAST.CDS.2585, ERR1203922.contigs.RAST.CDS.520, ERR1203922.contigs.RAST.CDS.2774, ERR1203922.contigs.RAST.CDS.784, ERR1203922.contigs.RAST.CDS.2687, ERR1203922.contigs.RAST.CDS.2686, ERR1203922.contigs.RAST.CDS.1388, ERR1203922.contigs.RAST.CDS.889, ERR1203922.contigs.RAST.CDS.887, ERR1203922.contigs.RAST.CDS.2487, ERR1203922.contigs.RAST.CDS.944, ERR1203922.contigs.RAST.CDS.2789, ERR1203922.contigs.RAST.CDS.1100, ERR1203922.contigs.RAST.CDS.500, ERR1203922.contigs.RAST.CDS.2746, ERR1203922.contigs.RAST.CDS.2426, ERR1203922.contigs.RAST.CDS.499, ERR1203922.contigs.RAST.CDS.440, ERR1203922.contigs.RAST.CDS.495, ERR1203922.contigs.RAST.CDS.2427, ERR1203922.contigs.RAST.CDS.494, ERR1203922.contigs.RAST.CDS.116, ERR1203922.contigs.RAST.CDS.1084, ERR1203922.contigs.RAST.CDS.2769, ERR1203922.contigs.RAST.CDS.1237, ERR1203922.contigs.RAST.CDS.2782, ERR1203922.contigs.RAST.CDS.29, ERR1203922.contigs.RAST.CDS.1089, ERR1203922.contigs.RAST.CDS.1077, ERR1203922.contigs.RAST.CDS.2366, ERR1203922.contigs.RAST.CDS.2563, ERR1203922.contigs.RAST.CDS.1066, ERR1203922.contigs.RAST.CDS.36, ERR1203922.contigs.RAST.CDS.1561, ERR1203922.contigs.RAST.CDS.1086, ERR1203922.contigs.RAST.CDS.1087, ERR1203922.contigs.RAST.CDS.1056, ERR1203922.contigs.RAST.CDS.2830, ERR1203922.contigs.RAST.CDS.1062, ERR1203922.contigs.RAST.CDS.2576, ERR1203922.contigs.RAST.CDS.2472, ERR1203922.contigs.RAST.CDS.1082, ERR1203922.contigs.RAST.CDS.1080, ERR1203922.contigs.RAST.CDS.2778, ERR1203922.contigs.RAST.CDS.2757, ERR1203922.contigs.RAST.CDS.2368, ERR1203922.contigs.RAST.CDS.2711, ERR1203922.contigs.RAST.CDS.2076, ERR1203922.contigs.RAST.CDS.519, ERR1203922.contigs.RAST.CDS.1075, ERR1203922.contigs.RAST.CDS.2608, ERR1203922.contigs.RAST.CDS.1090, ERR1203922.contigs.RAST.CDS.1592, ERR1203922.contigs.RAST.CDS.2748, ERR1203922.contigs.RAST.CDS.1088, ERR1203922.contigs.RAST.CDS.1009, ERR1203922.contigs.RAST.CDS.186, ERR1203922.contigs.RAST.CDS.1091, ERR1203922.contigs.RAST.CDS.197, ERR1203922.contigs.RAST.CDS.1057, ERR1203922.contigs.RAST.CDS.1079, ERR1203922.contigs.RAST.CDS.2602, ERR1203922.contigs.RAST.CDS.1256, ERR1203922.contigs.RAST.CDS.525, ERR1203922.contigs.RAST.CDS.1064, ERR1203922.contigs.RAST.CDS.1046, ERR1203922.contigs.RAST.CDS.1085, ERR1203922.contigs.RAST.CDS.501, ERR1203922.contigs.RAST.CDS.1076, ERR1203922.contigs.RAST.CDS.1078, ERR1203922.contigs.RAST.CDS.763, ERR1203922.contigs.RAST.CDS.2607, ERR1203922.contigs.RAST.CDS.2453, ERR1203922.contigs.RAST.CDS.721, ERR1203922.contigs.RAST.CDS.1093, ERR1203922.contigs.RAST.CDS.739, ERR1203922.contigs.RAST.CDS.1214, ERR1203922.contigs.RAST.CDS.1083, ERR1203922.contigs.RAST.CDS.1092, ERR1203922.contigs.RAST.CDS.471, ERR1203922.contigs.RAST.CDS.191, ERR1203922.contigs.RAST.CDS.1065, ERR1203922.contigs.RAST.CDS.1073, ERR1203922.contigs.RAST.CDS.187, ERR1203922.contigs.RAST.CDS.192, ERR1203922.contigs.RAST.CDS.2603, ERR1203922.contigs.RAST.CDS.1081, ERR1203922.contigs.RAST.CDS.2562, ERR1203922.contigs.RAST.CDS.1074, ERR1203922.contigs.RAST.CDS.2791, ERR1203922.contigs.RAST.CDS.94, ERR1203922.contigs.RAST.CDS.1067, ERR1203922.contigs.RAST.CDS.2810, ERR1203922.contigs.RAST.CDS.521, ERR1203922.contigs.RAST.CDS.193, ERR1203922.contigs.RAST.CDS.189, ERR1203922.contigs.RAST.CDS.2488, ERR1203922.contigs.RAST.CDS.2781, ERR1203922.contigs.RAST.CDS.2772, ERR1203922.contigs.RAST.CDS.1063, ERR1203922.contigs.RAST.CDS.502, ERR1203922.contigs.RAST.CDS.2802, ERR1203922.contigs.RAST.CDS.463, ERR1203922.contigs.RAST.CDS.190